filtered-Reactions.tbl (DriesClose/Validation-PaRMMoSaHN): 8-amino-7-oxononanoate biosynthesis I
Organism: an organism or community that the file does not name
32 reactions and 4 genes.

reaction | equation | compartment | EC | gene rule | PMID
Butyryl-[acyl-carrier protein]:malonyl-CoA C-acyltransferase(decarboxylating, oxoacyl- and enoyl-reducing) | H+ + NADH + But-2-enoyl-[acyl-carrier protein] => NAD + Butyryl-ACP | cytosol | 1.3.1.9 | BPNJPA_01115 or BPNJPA_01120 | -
butyryl-[acyl-carrier protein]:malonyl-[acyl-carrier-protein] C-acyltransferase (decarboxylating) | H+ + Butyryl-ACP + Malonyl-acyl-carrierprotein- => CO2 + 3-Oxohexanoyl-[acp] + ACP | cytosol | 2.3.1.179, 2.3.1.41 | BPNJPA_01105 or BPNJPA_01115 or BPNJPA_01130 | -
Tetradecanoyl-[acyl-carrier protein]:malonyl-CoA C-acyltransferase(decarboxylating, oxoacyl- and enoyl-reducing) | H+ + NADH + (2E)-Tetradecenoyl-[acp] => NAD + Myristoyl-ACP | cytosol | 1.3.1.9 | BPNJPA_01115 or BPNJPA_01120 | -
Tetradecanoyl-[acyl-carrier protein]:malonyl-[acyl-carrier-protein] C-acyltransferase (decarboxylating) | H+ + Myristoyl-ACP + Malonyl-acyl-carrierprotein- => CO2 + 3-oxohexadecanoyl-acp + ACP | cytosol | 2.3.1.179, 2.3.1.41 | BPNJPA_01105 or BPNJPA_01115 or BPNJPA_01130 | -
Dodecanoyl-[acyl-carrier protein]:malonyl-CoA C-acyltransferase(decarboxylating, oxoacyl- and enoyl-reducing) | H+ + NADH + (2E)-Dodecenoyl-[acp] => NAD + Dodecanoyl-ACP | cytosol | 1.3.1.9 | BPNJPA_01115 or BPNJPA_01120 | -
dodecanoyl-[acyl-carrier-protein]:malonyl-[acyl-carrier-protein] C-acyltransferase (decarboxylating) | H+ + Dodecanoyl-ACP + Malonyl-acyl-carrierprotein- => CO2 + 3-oxotetradecanoyl-acp + ACP | cytosol | 2.3.1.179, 2.3.1.41 | BPNJPA_01105 or BPNJPA_01115 or BPNJPA_01130 | -
Octanoyl-[acyl-carrier protein]:malonyl-CoA C-acyltransferase(decarboxylating, oxoacyl- and enoyl-reducing) | H+ + NADH + (2E)-Octenoyl-[acp] => NAD + Octanoyl-ACP | cytosol | 1.3.1.9 | BPNJPA_01115 or BPNJPA_01120 | -
Octanoyl-[acyl-carrier protein]:malonyl-[acyl-carrier-protein] C-acyltransferase (decarboxylating) | H+ + Octanoyl-ACP + Malonyl-acyl-carrierprotein- => CO2 + 3-oxodecanoyl-acp + ACP | cytosol | 2.3.1.179, 2.3.1.41 | BPNJPA_01105 or BPNJPA_01115 or BPNJPA_01130 | -
Hexanoyl-[acyl-carrier protein]:malonyl-CoA C-acyltransferase(decarboxylating, oxoacyl- and enoyl-reducing) | H+ + NADH + (2E)-Hexenoyl-[acp] => NAD + Hexanoyl-ACP | cytosol | 1.3.1.9 | BPNJPA_01115 or BPNJPA_01120 | -
hexanoyl-[acyl-carrier protein]:malonyl-[acyl-carrier-protein] C-acyltransferase (decarboxylating) | H+ + Hexanoyl-ACP + Malonyl-acyl-carrierprotein- => CO2 + 3-oxooctanoyl-acp + ACP | cytosol | 2.3.1.179, 2.3.1.41 | BPNJPA_01105 or BPNJPA_01115 or BPNJPA_01130 | -
Decanoyl-[acyl-carrier protein]:malonyl-CoA C-acyltransferase(decarboxylating, oxoacyl- and enoyl-reducing) | H+ + NADH + (2E)-Decenoyl-[acp] => NAD + Decanoyl-ACP | cytosol | 1.3.1.9 | BPNJPA_01115 or BPNJPA_01120 | -
Decanoyl-[acyl-carrier protein]:malonyl-[acyl-carrier-protein] C-acyltransferase (decarboxylating) | H+ + Decanoyl-ACP + Malonyl-acyl-carrierprotein- => CO2 + 3-oxododecanoyl-acp + ACP | cytosol | 2.3.1.179, 2.3.1.41 | BPNJPA_01105 or BPNJPA_01115 or BPNJPA_01130 | -
Hexadecanoyl-[acyl-carrier protein]:malonyl-CoA C-acyltransferase(decarboxylating, oxoacyl- and enoyl-reducing) | H+ + NADH + (2E)-Hexadecenoyl-[acp] => NAD + hexadecanoyl-acp | cytosol | 1.3.1.9 | BPNJPA_01115 or BPNJPA_01120 | -
acyl-[acyl-carrier-protein]:NAD+ oxidoreductase | H+ + NADH + trans-2,3-Dehydroacyl-[acyl-carrier protein] => NAD + Acyl-[acyl-carrier protein] | cytosol | 1.3.1.9 | BPNJPA_01120 | -
rxn07579 | H+ + NADH + (2E)-Octadecenoyl-[acp] => NAD + Stearoyl-[acyl-carrier protein] | cytosol | 1.3.1.9 | BPNJPA_01120 | -
3-oxoacyl-[acyl-carrier-protein] synthase (n-C12:1) | H+ + Malonyl-acyl-carrierprotein- + cis-dec-3-enoyl-[acyl-carrier protein] => CO2 + ACP + 3-oxo-cis-dodec-5-enoyl-[acyl-carrier protein] | cytosol | 2.3.1.179, 2.3.1.41 | BPNJPA_01105 | -
enoyl-[acyl-carrier-protein] reductase (NADH) (n-C12:1) | H+ + NADH + trans-3-cis-5-dodecenoyl-[acyl-carrier protein] <=> NAD + cis-dodec-5-enoyl-[acyl-carrier protein] | cytosol | 1.3.1.9 | BPNJPA_01120 | -
3-oxoacyl-[acyl-carrier-protein] synthase (n-C14:1) | H+ + Malonyl-acyl-carrierprotein- + cis-dodec-5-enoyl-[acyl-carrier protein] => CO2 + ACP + 3-oxo-cis-myristol-7-eoyl-[acyl-carrier protein] | cytosol | 2.3.1.179, 2.3.1.41 | BPNJPA_01105 | -
enoyl-[acyl-carrier-protein] reductase (NADH) (n-C14:1) | H+ + NADH + trans-3-cis-7-myristoleoyl-[acyl-carrier protein] <=> NAD + Tetradecenoyl-ACP | cytosol | 1.3.1.9 | BPNJPA_01120 | -
3-oxoacyl-[acyl-carrier-protein] synthase (n-C16:1) | H+ + Malonyl-acyl-carrierprotein- + Tetradecenoyl-ACP => CO2 + ACP + 3-oxo-cis-palm-9-eoyl-[acyl-carrier protein] | cytosol | 2.3.1.179, 2.3.1.41 | BPNJPA_01105 | -
trans hexadecenoyl-[acp] reductase | H+ + NADH + (2E)-Hexadecenoyl-[acp] => NAD + Palmitoyl-ACP | cytosol | 1.3.1.9 | BPNJPA_01120 | -
3-oxoacyl-[acyl-carrier-protein] synthase (n-C18:0) | H+ + Malonyl-acyl-carrierprotein- + Palmitoyl-ACP => CO2 + ACP + 3-Oxooctadecanoyl-[acyl-carrier protein] | cytosol | 2.3.1.179, 2.3.1.41 | BPNJPA_01105 | -
enoyl-[acyl-carrier-protein] reductase (NADH) (n-C16:1) | H+ + NADH + trans-3-cis-9-palmitoleoyl-[acyl-carrier protein] <=> NAD + Hexadecenoyl-ACP | cytosol | 1.3.1.9 | BPNJPA_01120 | -
3-oxoacyl-[acyl-carrier-protein] synthase (n-C18:1) | H+ + Malonyl-acyl-carrierprotein- + Hexadecenoyl-ACP => CO2 + ACP + 3-oxo-cis-vacc-11-enoyl-[acyl-carrier protein] | cytosol | 2.3.1.179, 2.3.1.41 | BPNJPA_01105 | -
enoyl-[acyl-carrier-protein] reductase (NADH) (n-C18:1) | H+ + NADH + trans-3-cis-11-vacceoyl-[acyl-carrier protein] <=> NAD + Octadecenoyl-ACP | cytosol | 1.3.1.9 | BPNJPA_01120 | -
b-ketoacyl synthetase (Iso-C14:0) | 12 H+ + 8 NADPH + 4 Malonyl-acyl-carrierprotein- + Iso-C6:0 ACP => 4 CO2 + 4 H2O + 8 NADP + 4 ACP + Iso-C14:0 ACP | cytosol | 2.3.1.179, 2.3.1.41 | BPNJPA_01105 | -
b-ketoacyl synthetase (Iso-C15:0) | 12 H+ + 8 NADPH + 4 Malonyl-acyl-carrierprotein- + Iso-C7:0 ACP => 4 CO2 + 4 H2O + 8 NADP + 4 ACP + iso-C15:0 ACP | cytosol | 2.3.1.179, 2.3.1.41 | BPNJPA_01105 | -
b-ketoacyl synthetase (C15:0) | 15 H+ + 10 NADPH + 5 Malonyl-acyl-carrierprotein- + Fatty Acid (n-C5:0 ACP) => 5 CO2 + 5 H2O + 10 NADP + 5 ACP + pentadecanoyl-ACP (n-C15:0ACP) | cytosol | 2.3.1.179, 2.3.1.41 | BPNJPA_01105 | -
b-ketoacyl synthetase (Iso-C16:0) | 15 H+ + 10 NADPH + 5 Malonyl-acyl-carrierprotein- + Iso-C6:0 ACP => 5 CO2 + 5 H2O + 10 NADP + 5 ACP + Iso-C16:0 ACP | cytosol | 2.3.1.179, 2.3.1.41 | BPNJPA_01105 | -
b-ketoacyl synthetase (C17:0) | 18 H+ + 12 NADPH + 6 Malonyl-acyl-carrierprotein- + Fatty Acid (n-C5:0 ACP) => 6 CO2 + 6 H2O + 12 NADP + 6 ACP + heptadecanoyl-ACP (n-C17:0ACP) | cytosol | 2.3.1.179, 2.3.1.41 | BPNJPA_01105 | -
MALONYL-ACPDECARBOX-RXN | H+ + Malonyl-acyl-carrierprotein- => CO2 + Acetyl-ACP | cytosol | 2.3.1.179, 2.3.1.41 | BPNJPA_01105 | -
Acyl-[acyl-carrier-protein]:malonyl-[acyl-carrier-protein] C-acyltransferase (decarboxylating) | H+ + Malonyl-acyl-carrierprotein- + Acetyl-ACP => CO2 + Acetoacetyl-ACP + ACP | cytosol | 2.3.1.179, 2.3.1.41 | BPNJPA_01105 or BPNJPA_01115 or BPNJPA_01130 | -

Genes: BPNJPA_01115, BPNJPA_01120, BPNJPA_01105, BPNJPA_01130